EMBL GEMs Bacillus jeddahensis JCE, a genome-scale metabolic model of Bacillus jeddahensis JCE: subsystems with one or two reactions
The model file names no subsystems; reactions are grouped by the subsystem or pathway that their identifiers have in BiGG, VMH, KEGG or MetaCyc, so a group may be only a fragment of its pathway.

- 2-Oxoglutarate + H+ + Isochorismate => 2-Succinyl-6-hydroxy-2,4-cyclohexadiene-1-carboxylate + CO2 + Pyruvate in the cytosol. 2 succinyl 6 hydroxy 2 4 cyclohexadiene 1 carboxylate synthase (EC 2.2.1.9, 2.5.1.64, 4.1.1.71), encoded by WP_040207532.1.
Subsystem: Ubiquinone and other terpenoid-quinone biosynthesis

- CoA + 3-Oxoadipyl-CoA => Acetyl-CoA + Succinyl-CoA in the cytosol. 3-oxoadipyl-CoA thiolase (EC 2.3.1.174), encoded by WP_040206317.1 or WP_040209436.1 or WP_040209439.1.
Subsystem: Benzoate degradation

- 5-Carboxymethyl-2-hydroxymuconate => 5-Carboxy-2-oxohept-3-enedioate in the cytosol. 5 carboxymethyl 2 hydroxymuconate delta isomerase (EC 5.3.3.10), no gene assigned.
- 2-Hydroxyhepta-2-4-dienedioate <=> 2-Oxohept-3-ene-1,7-dioate in the cytosol. 2-hydroxyhepta-2,4-diene-1,7-dioate isomerase, encoded by WP_040204494.1.
Subsystem: Tyrosine metabolism

- Acyl carrier protein + H2O => Apoprotein + H+ + Pantetheine 4'-phosphate in the cytosol. [acyl-carrier-protein] phosphodiesterase (EC 3.1.4.14), encoded by WP_040203586.1 or WP_040204702.1.
Subsystem: Vitamins & Cofactor Biosynthesis

- ATP + CoA + Propionate (n-C3:0) => AMP + Propanoyl-CoA + Diphosphate in the cytosol. Acetyl-CoA synthase (propionate) (EC 6.2.1.17), encoded by WP_040207614.1.
- ATP + Bicarbonate + Propanoyl-CoA => ADP + H+ + (S)-Methylmalonyl-CoA + Phosphate in the cytosol. Propionyl-CoA carboxylase (EC 6.4.1.3), encoded by WP_040208210.1 or WP_042374057.1.
Subsystem: Propanoate metabolism

- CoA + NAD+ + R Acetoin => Acetaldehyde + Acetyl-CoA + H+ + NADH in the cytosol. Acetoin dehydrogenase, encoded by WP_040207611.1 and WP_040207612.1 and WP_040207613.1.
Subsystem: Alternate Carbon, Butanediol Metabolism

- 5-amino-1-(5-phospho-D-ribosyl)imidazole + ATP + CO2 + H2O => 5-amino-1-(5-phospho-D-ribosyl)imidazole-4-carboxylate + ADP + 2 H+ + Phosphate in the cytosol. Phosphoribosylaminoimidazole carboxylase  ATP dependent, encoded by WP_040205440.1 and WP_040205496.1.
Subsystem: Purine metabolism (De novo)

- 2-Oxoglutarate + D-Alanine <=> D-Glutamate + Pyruvate in the cytosol. D-alanine transaminase (EC 2.6.1.21), encoded by WP_040207586.1.
Subsystem: Stickland Reaction

- Formaldehyde + H2O + NAD+ => Formate + 2 H+ + NADH in the cytosol. Aldehyde dehydrogenase  formaldehyde  NAD (EC 1.2.1.46), encoded by WP_040205740.1.
Subsystem: Redox Metabolism

- Chorismate + Ammonium => Anthranilate + H+ + H2O + Pyruvate in the cytosol. Anthranilate synthase 2 (EC 4.1.3.27), encoded by WP_040208645.1 and WP_040208647.1.
Subsystem: Phenylalanine, tyrosine and tryptophan biosynthesis

- Adenosine 5'-phosphosulfate + Reduced thioredoxin => AMP + 2 H+ + Sulfite + Oxidized thioredoxin in the cytosol. Adenosine 5'-phosphosulfate reductase; (EC 1.8.4.10), encoded by WP_040205499.1.
Subsystem: Sulfur metabolism

- ATP [cytosol] + H2O [cytosol] + L-Arginine [extracellular space] => ADP [cytosol] + L-Arginine [cytosol] + H+ [cytosol] + Phosphate [cytosol]. L-arginine transport via ABC system (EC 3.6.3.21), encoded by WP_040208201.1 and WP_040208203.1 and WP_040208204.1.
- ATP [cytosol] + H2O [cytosol] + L-Threonine [extracellular space] => ADP [cytosol] + H+ [cytosol] + Phosphate [cytosol] + L-Threonine [cytosol]. L-threonine transport via ABC system, encoded by WP_040206795.1 and WP_040206798.1 and WP_040206800.1 and WP_040206803.1 and WP_040206806.1.
Subsystem: ATP-driven transport

- Betaine aldehyde + H2O + NAD+ => Glycine betaine + 2 H+ + NADH in the cytosol. Betaine-aldehyde dehydrogenase (EC 1.2.1.8), encoded by WP_040209426.1.
- Glycine + H+ + Lipoylprotein => CO2 + S Aminomethyldihydrolipoylprotein in the cytosol. Glycine-cleavage complex (EC 1.4.4.2), encoded by WP_040208046.1 and WP_040208048.1.
Subsystem: Glycine, serine and threonine metabolism

- Betaine aldehyde + H2O + NADP+ => Glycine betaine + 2 H+ + NADPH in the cytosol. Betaine-aldehyde dehydrogenase (EC 1.2.1.8), encoded by WP_040209426.1.
- H2O + Choline sulfate => Choline + H+ + Sulfate in the cytosol. CHOLINE-SULFATASE-RXN (EC 3.1.6.6), encoded by WP_081799475.1.
Subsystem: Alternate Carbon and Nitrogen source, Amines and Polyamines Metabolism

- ATP + H2O + Cellobiose => ADP + D-Glucose 6-phosphate + D-Glucose + H+ in the cytosol. Beta-glucoside kinase, encoded by WP_052353786.1.
- H2O + Maltose => 2 D-Glucose in the cytosol. Alpha glucosidase (EC 3.2.1.20), encoded by WP_040206065.1.
Subsystem: Starch and sucrose metabolism

- H2O + NAD+ + Benzaldehyde => 2 H+ + NADH + Benzoate in the cytosol. Benzaldehyde dehydrogenase (EC 1.2.1.29), encoded by WP_040206254.1.
- H2O + NAD+ + 4-Hydroxybenzaldehyde => 4-Hydroxybenzoate + 2 H+ + NADH in the cytosol. VNDH 2 (EC 1.2.1.64), encoded by WP_040206254.1.
Subsystem: Aromatic Compound degradation

- O2 + Catechol => 2-Hydroxymuconate semialdehyde in the cytosol. Catechol 2 3 dioxygenase (EC 1.13.11.2), no gene assigned.
- H2O + 2-Hydroxymuconate semialdehyde => Formate + 2 H+ + 2-Oxopent-4-enoate in the cytosol. 2 hydroxymuconic semi aldehyde (EC 3.7.1.9), encoded by WP_040207533.1.
Subsystem: Aromatic Compounds Degradation, Toluene Pathway

- Choline + NAD+ => Betaine aldehyde + H+ + NADH in the cytosol. Choline dehydrogenase (EC 1.1.1.1), no gene assigned.
- D-Alanine + H2O + O2 => Hydrogen peroxide + Ammonium + Pyruvate in the cytosol. D amino acid oxidase (EC 1.4.3.3), encoded by WP_052353724.1.
Subsystem: Other Amino Acid Metabolism

- Choline + FAD => Betaine aldehyde + FADH2 in the cytosol. Choline dehydrogenase  FAD dependent (EC 1.1.99.1), no gene assigned.
Subsystem: Other function

- 2-Dehydro-3-deoxy-D-gluconate [extracellular space] + H+ [extracellular space] <=> 2-Dehydro-3-deoxy-D-gluconate [cytosol] + H+ [cytosol]. 2-dehydro-3-deoxy-D-gluconate transport via proton symport, reversible, encoded by WP_040205991.1.
Subsystem: Secondary transporters

- Dihydroneopterin => Glycolaldehyde + 2 Amino 4 hydroxy 6 hydroxymethyl 7 8 dihydropteridine in the cytosol. Dihydroneopterin aldolase, encoded by WP_040206528.1.
- 4-Aminobenzoate + 2 Amino 4 hydroxy 6 hydroxymethyl 7 8 dihydropteridine => Dihydropteroate + H2O in the cytosol. Dihydropteroate synthase, encoded by WP_040206529.1.
Subsystem: Folate biosynthesis

- GTP + 3 H2O => Formate + 2 H+ + Diphosphate + 2 5 Diamino 6 hydroxy 4 5 phosphoribosylamino pyrimidine in the cytosol. GTP cyclohydrolase II, encoded by WP_040205965.1 or WP_040209705.1.
- H+ + H2O + 2 5 Diamino 6 hydroxy 4 5 phosphoribosylamino pyrimidine => 5-Amino-6-(5'-phosphoribosylamino)uracil + Ammonium in the cytosol. Diaminohydroxyphosphoribosylaminopyrimidine deaminase, encoded by WP_040205964.1.
Subsystem: Riboflavin metabolism

- 5,6-dihydrouracil + NADP+ <=> H+ + NADPH + Uracil in the cytosol. Dihydrouracil dehydrogenase (NADP) (EC 1.3.1.2), encoded by WP_040208893.1.
Subsystem: Pyrimidine catabolism

- 3 H+ + Malonyl-[acyl-carrier protein] + 2 NADPH + Octadecanoyl-ACP (n-C18:0ACP) => Acyl carrier protein + CO2 + H2O + 2 NADP+ + Eicosanoyl-ACP (n-C20:0) in the cytosol. Fatty acid biosynthesis (n-C20:0), no gene assigned.
Subsystem: Fatty acid synthesis

- D-Fructose 1-phosphate <=> Dihydroxyacetone phosphate + D-Glyceraldehyde in the cytosol. D Fructose 1 phosphate D glyceraldehyde 3 phosphate lyase (EC 4.1.2.13), encoded by WP_040206943.1 or WP_040209206.1.
Subsystem: Fructose and mannose metabolism

- Formate + NAD+ => CO2 + NADH in the cytosol. Formate dehydrogenase (EC 1.2.1.2), encoded by (WP_042374271.1 and WP_081799356.1) or (WP_042374271.1 and WP_081799502.1).
Subsystem: Methane metabolism

- CO2 + H+ + Ferredoxin (reduced form 4:2) => Formate + Ferredoxin (oxidized form 4:2) in the cytosol. Formate Dehydrogenase(Ferredoxin dependent), encoded by WP_042374317.1.
Subsystem: Wood Ljungadhl Pathway

- NADP+ + Reduced ferredoxin <=> H+ + NADPH + Oxidized ferredoxin in the cytosol. FRDO (EC 1.18.1.2), no gene assigned.
Subsystem: Respiratory chain

- 5,6,7,8-Tetrahydrofolate + S Aminomethyldihydrolipoylprotein => 5,10-Methylenetetrahydrofolate + Ammonium + Dihydrolipolprotein in the cytosol. Glycine cleavage complex (EC 2.1.2.10), encoded by WP_040208044.1.
Subsystem: One carbon pool by folate

- D-Glucarate [extracellular space] + H+ [extracellular space] <=> D-Glucarate [cytosol] + H+ [cytosol]. D-glucarate transport via proton symport, reversible, encoded by WP_040207302.1.
- H+ [extracellular space] + Phenylpropanoate [extracellular space] <=> H+ [cytosol] + Phenylpropanoate [cytosol]. 3-phenylpropionate transport via proton symport, reversible, encoded by WP_040205866.1.
Subsystem: Putative Transporters

- 2 Reduced glutathione + Hydrogen peroxide => Oxidized glutathione + 2 H2O in the cytosol. Glutathione peridoxase (EC 1.11.1.9), encoded by WP_040203709.1.
Subsystem: Glutathione metabolism

- 2 H+ + NADH + Hydroxylamine => H2O + NAD+ + Ammonium in the cytosol. Hydroxylamine reductase (EC 1.7.99.1), encoded by WP_040208412.1.
Subsystem: Nitrite metabolism

- Hydroxymethylglutaryl CoA => Acetoacetate + Acetyl-CoA in the cytosol. Hydroxymethylglutaryl-CoA lyase (EC 4.1.3.4), encoded by WP_040208237.1.
Subsystem: Terpenoid backbone biosynthesis

- L-Homoserine + NAD+ <=> L-Aspartate 4-semialdehyde + H+ + NADH in the cytosol. HSDx (EC 1.1.1.3), encoded by WP_040206517.1.
- L-Threonine => Acetaldehyde + Glycine in the cytosol. Threonine aldolase (EC 4.1.2.5), encoded by WP_040209276.1.
Subsystem: Glycine, serine, alanine, and threonine metabolism

- D-Glucose 6-phosphate => 1D-myo-Inositol 1-phosphate in the cytosol. Myo Inositol 1 phosphate synthase (EC 5.5.1.4), encoded by WP_040209120.1.
Subsystem: Inositol phosphate metabolism

- CoA + NAD+ + Propanal <=> H+ + NADH + Propanoyl-CoA in the cytosol. Methylmalonate-semialdehyde dehydrogenase (propanol) (EC 1.2.1.87), encoded by WP_040204124.1.
Subsystem: 1 2 Propanediol Catabolism

- CoA + Malonate semialdehyde + NAD+ => Acetyl-CoA + CO2 + NADH in the cytosol. Methylmalonate-semialdehyde dehydrogenase (malonic semialdehyde) (EC 1.2.1.27), encoded by WP_040204124.1.
Subsystem: Inositol Metabolism

- H+ + Nicotinate + 5-Phospho-alpha-D-ribose 1-diphosphate => Nicotinate D-ribonucleotide + Diphosphate in the cytosol. NAPRTase (EC 2.4.2.11), encoded by WP_040205356.1.
Subsystem: Nicotinate and nicotinamide metabolism

- ATP + H2O => ADP + H+ + Phosphate in the cytosol. Nucleoside-triphosphatase (ATP) (EC 3.6.4.9), encoded by WP_040204663.1 or WP_040204935.1 or WP_040207931.1.
- ATP + H2O => ADP + H+ + Phosphate in the cytosol. ATP maintenance requirement (EC 3.6.1.15, 3.6.1.3, 3.6.1.5), spontaneous (no gene).
Subsystem: Biomass and maintenance functions

- 5 H+ + Nitrite + 2 Ferredoxin (reduced form 4:2) => H2O + 2 Ferredoxin (oxidized form 4:2) + Hydroxylamine in the cytosol. Nitrite Reductase (hydroxylamine forming), no gene assigned.
Subsystem: Nitrate Reduction Pathway

- D-4'-Phosphopantothenate + CTP + L-Cysteine => N-((R)-4-Phosphopantothenoyl)-L-cysteine + CDP + H+ + Phosphate in the cytosol. Phosphopantothenate-cysteine ligase (EC 6.3.2.5), encoded by WP_040204917.1.
Subsystem: Vitamins and Cofactor Biosynthesis

- 399 H2O + Pullulan (n=1200 repeat units, alpha-1,4 and alph-1,6 bounds) => 400 Maltotriose in the extracellular space. Pullulane hydrolysis by alpha-1,6 pullulanase and ?, encoded by WP_040207590.1.
Subsystem: Starch metabolism

- ATP + H+ + Sulfate => Adenosine 5'-phosphosulfate + Diphosphate in the cytosol. Sulfate adenylyltransferase (EC 2.7.7.4), encoded by WP_040209292.1.
Subsystem: Nucleotides

- Pyruvate + L-Serine <=> L-Alanine + Hydroxypyruvate in the cytosol. Serine-pyruvate aminotransferase (EC 2.6.1.51), encoded by WP_040208827.1.
Subsystem: Alanine, aspartate and glutamate metabolism

- H+ + NADPH + Succinyl-CoA <=> CoA + NADP+ + Succinic semialdehyde in the cytosol. Succinyl-coA reductase (NADPH) (EC 1.2.1.76), encoded by WP_040206254.1.
Subsystem: Oxidoreduction of electron transfer metabolites

- Succinate [cytosol] + Fumarate [extracellular space] <=> Fumarate [cytosol] + Succinate [extracellular space]. Succinate:fumarate antiporter, no gene assigned.
Subsystem: FUM transport

- DTDP-L-rhamnose + NADP+ <=> DTDP-4-dehydro-6-deoxy-L-mannose + H+ + NADPH in the cytosol. DTDP-4-dehydrorhamnose reductase (EC 1.1.1.133), encoded by WP_040204217.1.
Subsystem: Lipopolysaccharide biosynthesis

- Hydrogen peroxide + Reduced thioredoxin => 2 H2O + Oxidized thioredoxin in the cytosol. Hydrogen peroxide reductase (thioredoxin) (EC 1.11.1.16), encoded by (WP_040204722.1 and WP_040208138.1) or (WP_040205829.1 and WP_040206479.1) or (WP_040206479.1 and WP_040207728.1).
Subsystem: Cofactor and Prosthetic Group Metabolism

- H2O + Thiamin => 4-Amino-5-hydroxymethyl-2-methylpyrimidine + 4-Methyl-5-(2-hydroxyethyl)-thiazole + H+ in the cytosol. Thiaminase (EC 3.5.99.2), encoded by WP_040205858.1 or WP_040209315.1.
Subsystem: Thiamine metabolism

- 2-Oxoglutarate + L-Tryptophan <=> L-Glutamate + Indolepyruvate in the cytosol. Tryptophan transaminase (EC 2.6.1.27), encoded by WP_040205737.1 or WP_052353781.1 or WP_081799361.1.
Subsystem: Tryptophan metabolism

- H2O + UDP-N-acetyl-D-glucosamine => N-Acetyl-D-mannosamine + H+ + UDP in the cytosol. UDP-N-acetyl-D-glucosamine 2-epimerase (Hydrolysis) (EC 5.1.3.7), encoded by WP_040204263.1.
Subsystem: Aminosugar metabolism

- 2 H+ + H2O + Urea => CO2 + 2 Ammonium in the cytosol. Urease (EC 3.5.1.5), encoded by (WP_040206083.1 and WP_040206084.1 and WP_040206086.1) or (WP_040206083.1 and WP_040206084.1 and WP_040206086.1 and WP_040206088.1 and WP_040206089.1 and WP_040206090.1 and WP_040206307.1).
Subsystem: UREA CYCLE